Organism: Bos taurus
Category: Metabolic
Propagated by homology from PW020556

## Reactions among these elements
1. Dihydroxyacetone phosphate + NADH => Glycerol 3-phosphate + NAD; enzyme: Glycerol-3-phosphate dehydrogenase [NAD(+)], cytoplasmic (GPD1)
2. Docosanoyl-CoA + Glycerol 3-phosphate => Coenzyme A + LysoPA(22:0/0:0); enzyme: Glycerol-3-phosphate acyltransferase (GNPAT)
3. LysoPA(22:0/0:0) + cis-Vaccenoyl-CoA => Coenzyme A + PA(22:0/18:1(11Z)); enzyme: 1-Acyl-sn-glycerol-3-phosphate acyltransferase
4. PA(22:0/18:1(11Z)) + Water => DG(22:0/18:1(11Z)/0:0) + Phosphate; enzyme: Phosphatidate phosphatase
5. DG(22:0/18:1(11Z)/0:0) + Oleoyl-CoA => TG(22:0/18:1(11Z)/18:1(9Z)) + Coenzyme A; enzyme: Diacylglycerol O-acyltransferase

## Proteins
Glycerol-3-phosphate dehydrogenase [NAD(+)], cytoplasmic (GPD1, Q5EA88)

## Metabolites
cis-Vaccenoyl-CoA; Coenzyme A; DG(22:0/18:1(11Z)/0:0); Dihydroxyacetone phosphate; Docosanoyl-CoA; Glycerol 3-phosphate; Hydrogen Ion; LysoPA(22:0/0:0); NAD; NADH; Oleoyl-CoA; PA(22:0/18:1(11Z)); Phosphate; TG(22:0/18:1(11Z)/18:1(9Z)); Water

## Description
A triglyceride (TG, triacylglycerol, TAG, or triacylglyceride) is an ester derived from glycerol and three fatty acids. Triglycerides are the main constituents of body fat in humans and other animals, as well as vegetable fat. They are also present in the blood to enable the bidirectional transference of adipose fat and blood glucose from the liver, and are a major component of human skin oils. (Wikipedia) De novo biosynthesis of triglycerides is also known as the phosphatidic acid pathway, and it is mainly associated with the liver and adipose tissue. All membrane-localized enzymes are coloured dark green in the image. First, dihydroxyacetone phosphate (or glycerone phosphate) from glycolysis is used by the cytosolic enzyme glycerol-3-phosphate dehydrogenase [NAD(+)] to synthesize sn-glycerol 3-phosphate. Second, the mitochondrial outer membrane enzyme glycerol-3-phosphate acyltransferase esterifies an acyl-group to the sn-1 position of sn-glycerol 3-phosphate to form 1-acyl-sn-glycerol 3-phosphate (lysophosphatidic acid or LPA). The next three steps are localized to the endoplasmic reticulum membrane. The enzyme 1-acyl-sn-glycerol-3-phosphate acyltransferase converts LPA into phosphatidic acid (1,2-diacyl-sn-glycerol 3-phosphate) by esterifying an acyl-group to the sn-2 position of the glycerol backbone. Next, magnesium-dependent phosphatidate phosphatase catalyzes the conversion of phosphatidic acid into diacylglycerol. Last, the enzyme diacylglycerol O-acyltransferase synthesizes triacylglycerol from diacylglycerol and a fatty acyl-CoA.

Pathway: De Novo Triacylglycerol Biosynthesis TG(22:0/18:1(11Z)/18:1(9Z)) (PW154912)